Lysine degradation in [Clostridium] cellulosi
Subsystem of Clostridium_cellulosi_CS-4-4_SEED_model (LuisSoares/MMinte), a genome-scale metabolic model of [Clostridium] cellulosi. It holds 4 reactions and 7 genes.
The model file names no subsystems; reactions are grouped by the subsystem or pathway that their identifiers have in BiGG, VMH, KEGG or MetaCyc, so a group may be only a fragment of its pathway.

reaction | equation | compartment | EC | gene rule | PMID
6-Amino-2-oxohexanoate cyclation | 2-Oxo-6-aminocaproate -> H2O + H+ + delta1-Piperideine-2-carboxylate | cytosol_0 | - | unknown gene | -
N2 D 1 carboxylethyl L lysine NADP oxidoreductase L lysine forming | H2O + NADP + Lysopine <-> NADPH + Pyruvate + L-Lysine + H+ | cytosol_0 | 1.5.1.16 | fig|1367212.3.peg.133 or fig|1367212.3.peg.1544 | -
L lysine carboxy lyase cadaverine forming | L-Lysine + H+ -> CO2 + Cadaverine | cytosol_0 | 4.1.1.18 | fig|1367212.3.peg.673 or fig|1367212.3.peg.968 or fig|1367212.3.peg.5268 or fig|1367212.3.peg.3502 | -
L-Lysine 2,3-aminomutase | L-Lysine <-> L-beta-Lysine | cytosol_0 | 5.4.3.2 | fig|1367212.3.peg.1420 | -

Genes: fig|1367212.3.peg.673, fig|1367212.3.peg.968, fig|1367212.3.peg.5268, fig|1367212.3.peg.3502, fig|1367212.3.peg.1420, fig|1367212.3.peg.133, fig|1367212.3.peg.1544